Microcystis_aeruginosa_PCC_9717_net_KBase_model (jackmeersman/ComputationalBiologyResearch): Lysine degradation
Organism: Microcystis aeruginosa PCC 9717
3 reactions and 3 genes.
The model file names no subsystems; reactions are grouped by the subsystem or pathway that their identifiers have in BiGG, VMH, KEGG or MetaCyc, so a group may be only a fragment of its pathway.

1. 6-Amino-2-oxohexanoate cyclation
   2-Oxo-6-aminocaproate → H2O + H+ + delta1-Piperideine-2-carboxylate  (cytosol_0)
   Genes: unknown gene

2. Butanoyl-CoA:(acceptor) 2,3-oxidoreductase, EC 1.3.1.44, 1.3.8.1
   NADH + H+ + Crotonyl-CoA → NAD + Butyryl-CoA  (cytosol_0)
   Genes: kb|g.24957.CDS.330 or kb|g.24957.CDS.3949

3. N2 D 1 carboxylethyl L lysine NADP oxidoreductase L lysine forming, EC 1.5.1.16
   H2O + NADP + Lysopine ⇌ NADPH + Pyruvate + L-Lysine + H+  (cytosol_0)
   Genes: kb|g.24957.CDS.4907

Genes: kb|g.24957.CDS.330, kb|g.24957.CDS.3949, kb|g.24957.CDS.4907